D-Glutamine and D-glutamate metabolism in Aeromicrobium marinum DSM 15272
Subsystem of 585531.7 (emmamglass/ProbioticsAndWomensHealth), a genome-scale metabolic model of Aeromicrobium marinum DSM 15272. It holds 4 reactions and 5 genes.
The model file names no subsystems; reactions are grouped by the subsystem or pathway that their identifiers have in BiGG, VMH, KEGG or MetaCyc, so a group may be only a fragment of its pathway.
Gene identifiers with a prefix, such as eke:EK0264_11210, appear to be sequence matches in KEGG and can belong to other species.

1. D-Glutamine amidohydrolase (rxn01153_c), EC 3.5.1.2, 3.5.1.35, 3.5.1.38
   D-Glutamine + H2O -> D-Glutamate + NH3  (cytosol)
   Genes: eke:EK0264_11210

2. Glutamate Racemase (rxn00193_c), EC 5.1.1.3
   L-Glutamate <-> D-Glutamate  (cytosol)
   Genes: aer:AERYTH_05565

3. UDP-N-acetylmuramoyl-L-alanine:D-glutamate ligase(ADP-forming) (rxn02008_c), EC 6.3.2.9
   UDP-N-acetylmuramoyl-L-alanine + ATP + D-Glutamate -> UDP-N-acetylmuramoyl-L-alanyl-D-glutamate + ADP + Phosphate + H+  (cytosol)
   Genes: aef:GEV26_06885

4. UDP-N-acetylmuramate:L-alanine ligase (ADP-forming) (rxn02286_c), EC 6.3.2.8
   UDP-MurNAc + ATP + L-Alanine -> UDP-N-acetylmuramoyl-L-alanine + ADP + Phosphate + H+  (cytosol)
   Genes: aef:GEV26_06900 or ndk:I601_2734